Menaquinone and Phylloquinone Biosynthesis in an organism or community that the file does not name
Subsystem of MEint3163Balanced (celawson87/reverseEcology), a genome-scale metabolic model of an organism or community that the file does not name. It holds 4 reactions and 4 genes.

- H+ + 2-Oxoglutarate + Isochorismate → CO2 + 2-Succinyl-5-enolpyruvyl-6-hydroxy-3-cyclohexene-1-carboxylate in the cytoplasm. 2-succinyl-5-enolpyruvyl-6-hydroxy-3-cyclohexene-1-carboxylate (EC 2.2.1.9), encoded by kb|g.236116.CDS.1551.
- CoA + H+ + ATP + Succinylbenzoate → PPi + AMP + Succinylbenzoyl-CoA in the cytoplasm. O-Succinylbenzoate:CoA ligase (AMP-forming) (EC 6.2.1.26), encoded by kb|g.236116.CDS.575 or kb|g.236116.CDS.1555.
- H+ + Succinylbenzoyl-CoA → H2O + 1,4-Dihydroxy-2-naphthoyl-CoA in the cytoplasm. rxn05024 (EC 4.1.3.36), encoded by kb|g.236116.CDS.300.
- Succinylbenzoyl-CoA → CoA + 1-4-Dihydroxy-2-naphthoate in the cytoplasm. O-Succinylbenzoyl-CoA 1,4-dihydroxy-2-naphthoate-lyase (EC 4.1.3.36), encoded by kb|g.236116.CDS.300.